BiGGr 562_60261: Pentose Phosphate Pathway
Organism: Escherichia coli (genome 562.60261)
12 reactions and 13 genes.
The model file names no subsystems; reactions are grouped by the subsystem or pathway that their identifiers have in BiGG, VMH, KEGG or MetaCyc, so a group may be only a fragment of its pathway.

reaction | equation | compartment | EC | gene rule | PMID
G6PDH2r: glucose 6-phosphate dehydrogenase | D-glucopyranose 6-phosphate(2-) + NADP(3-) ⇌ 6-O-phosphonato-D-glucono-1,5-lactone(2-) + hydron + NADPH(4-) | cytosol | 1.1.1.363, 1.1.1.49 | GGGBLJAH_02413 | -
PGL: 6-phosphogluconolactonase | 6-O-phosphonato-D-glucono-1,5-lactone(2-) + H2O → 6-phosphonatooxy-D-gluconate + hydron | cytosol | 3.1.1.31 | GGGBLJAH_01347 | -
EDD: 6-phosphogluconate dehydratase | 6-phosphonatooxy-D-gluconate → 2-dehydro-3-deoxy-6-phosphonato-D-gluconate(3-) + H2O | cytosol | 4.2.1.12 | GGGBLJAH_02412 | -
EDA: 2-dehydro-3-deoxy-phosphogluconate aldolase | 2-dehydro-3-deoxy-6-phosphonato-D-gluconate(3-) → glyceraldehyde 3-phosphate(2-) + pyruvate | cytosol | 4.1.2.14, 4.1.2.55 | GGGBLJAH_02411 | -
TALA: transaldolase | glyceraldehyde 3-phosphate(2-) + sedoheptulose 7-phosphate(2-) ⇌ D-erythrose 4-phosphate(2-) + beta-D-fructofuranose 6-phosphate(2-) | cytosol | 2.2.1.2 | GGGBLJAH_00530 or GGGBLJAH_02980 | -
FBA3: Sedoheptulose 1,7-bisphosphate D-glyceraldehyde-3-phosphate-lyase | sedoheptulose 1,7-bisphosphate(4-) ⇌ glycerone phosphate(2-) + D-erythrose 4-phosphate(2-) | cytosol | 4.1.2, 4.1.2.13 | GGGBLJAH_03448 | -
TKT2: transketolase | D-erythrose 4-phosphate(2-) + D-xylulose 5-phosphate(2-) ⇌ beta-D-fructofuranose 6-phosphate(2-) + glyceraldehyde 3-phosphate(2-) | cytosol | 2.2.1.1 | GGGBLJAH_03458 or GGGBLJAH_02981 | -
TKT1: transketolase | D-ribofuranose 5-phosphate(2-) + D-xylulose 5-phosphate(2-) ⇌ glyceraldehyde 3-phosphate(2-) + sedoheptulose 7-phosphate(2-) | cytosol | 2.2.1.1 | GGGBLJAH_03458 or GGGBLJAH_02981 | -
PFK_3: phosphofructokinase (s7p) | ATP(4-) + sedoheptulose 7-phosphate(2-) → ADP(3-) + hydron + sedoheptulose 1,7-bisphosphate(4-) | cytosol | 2.7.1, 2.7.1.11 | GGGBLJAH_00033 | -
GND: phosphogluconate dehydrogenase | 6-phosphonatooxy-D-gluconate + NADP(3-) → CO2 + NADPH(4-) + D-ribulose 5-phosphate(2-) | cytosol | 1.1.1.351, 1.1.1.44 | GGGBLJAH_02573 | -
RPE: ribulose 5-phosphate 3-epimerase | D-ribulose 5-phosphate(2-) ⇌ D-xylulose 5-phosphate(2-) | cytosol | 5.1.3.1 | GGGBLJAH_03946 | -
RPI: ribose-5-phosphate isomerase | D-ribofuranose 5-phosphate(2-) ⇌ D-ribulose 5-phosphate(2-) | cytosol | 5.3.1.6 | GGGBLJAH_03434 | -